Sphingomonas_sp__MAG_01__testmultiplegenomes_RAST_fbamodel_SEED_model (TheMEMOLab/SalmonMicrobialGenomeAtlas_SMGA): Fatty acid biosynthesis
Organism: Sphingomonas sp.
32 reactions and 18 genes.
The model file names no subsystems; reactions are grouped by the subsystem or pathway that their identifiers have in BiGG, VMH, KEGG or MetaCyc, so a group may be only a fragment of its pathway.

1. (3R)-3-Hydroxybutanoyl-[acyl-carrier-protein] hydro-lyase, EC 2.3.1.85, 2.3.1.86, 4.2.1.58
   (R)-3-Hydroxyoctanoyl-[acyl-carrier protein] <-> H2O + (2E)-Octenoyl-[acp]  (cytosol_0)
   Genes: Sphingomonas_sp._MAG_01__testmultiplegenomes.RAST.CDS.3231

2. Octanoyl acyl carrier protein malonyl CoA C acyltransferasedecarboxylating oxoacyl and enoyl reducing, EC 1.3.1.9, 2.3.1.86
   NADH + H+ + (2E)-Octenoyl-[acp] -> NAD + Octanoyl-ACP  (cytosol_0)
   Genes: Sphingomonas_sp._MAG_01__testmultiplegenomes.RAST.CDS.3513

3. Octanoyl acyl carrier protein malonyl acyl carrier protein C acyltransferase decarboxylating, EC 2.3.1.179, 2.3.1.180, 2.3.1.41
   Octanoyl-ACP + Malonyl-acyl-carrierprotein- -> CO2 + 3-oxodecanoyl-acp + ACP  (cytosol_0)
   Genes: Sphingomonas_sp._MAG_01__testmultiplegenomes.RAST.CDS.1400

4. (3R)-3-Hydroxydecanoyl-[acyl-carrier-protein]:NADP+ oxidoreductase, EC 1.1.1.100, 2.3.1.85, 2.3.1.86
   NADP + (R)-3-Hydroxydecanoyl-[acyl-carrier protein] <-> NADPH + H+ + 3-oxodecanoyl-acp  (cytosol_0)
   Genes: Sphingomonas_sp._MAG_01__testmultiplegenomes.RAST.CDS.1398

5. Acyl carrier protein acetyltransferase
   CoA + H+ + hexadecanoyl-acp <-> Palmitoyl-CoA + ACP  (cytosol_0)
   Genes: Sphingomonas_sp._MAG_01__testmultiplegenomes.RAST.CDS.2100 or Sphingomonas_sp._MAG_01__testmultiplegenomes.RAST.CDS.1396

6. Malonyl CoA acyl carrier protein S malonyltransferase, EC 2.3.1.39, 2.3.1.85, 2.3.1.86
   H+ + Malonyl-CoA + ACP <-> CoA + Malonyl-acyl-carrierprotein-  (cytosol_0)
   Genes: (Sphingomonas_sp._MAG_01__testmultiplegenomes.RAST.CDS.3977 or Sphingomonas_sp._MAG_01__testmultiplegenomes.RAST.CDS.1399) or (Sphingomonas_sp._MAG_01__testmultiplegenomes.RAST.CDS.1396 or Sphingomonas_sp._MAG_01__testmultiplegenomes.RAST.CDS.2100)

7. butyryl acyl carrier protein malonyl acyl carrier protein C acyltransferase decarboxylating, EC 2.3.1.179, 2.3.1.180, 2.3.1.41
   Butyryl-ACP + Malonyl-acyl-carrierprotein- -> CO2 + 3-Oxohexanoyl-[acp] + ACP  (cytosol_0)
   Genes: Sphingomonas_sp._MAG_01__testmultiplegenomes.RAST.CDS.1400

8. (3R)-3-Hydroxyhexanoyl-[acyl-carrier-protein]:NADP+ oxidoreductase, EC 1.1.1.100, 2.3.1.85, 2.3.1.86
   NADP + D-3-Hydroxyhexanoyl-[acp] <-> NADPH + 3-Oxohexanoyl-[acp]  (cytosol_0)
   Genes: Sphingomonas_sp._MAG_01__testmultiplegenomes.RAST.CDS.1398

9. acetyl-CoA:[acyl-carrier-protein] S-acetyltransferase, EC 2.3.1.179, 2.3.1.180, 2.3.1.38
   Acetyl-CoA + ACP <-> CoA + Acetyl-ACP  (cytosol_0)
   Genes: Sphingomonas_sp._MAG_01__testmultiplegenomes.RAST.CDS.3977 or Sphingomonas_sp._MAG_01__testmultiplegenomes.RAST.CDS.1399

10. Acyl acyl carrier protein malonyl acyl carrier protein C acyltransferase decarboxylating, EC 2.3.1.179, 2.3.1.180, 2.3.1.41
   Malonyl-acyl-carrierprotein- + Acetyl-ACP -> CO2 + Acetoacetyl-ACP + ACP  (cytosol_0)
   Genes: Sphingomonas_sp._MAG_01__testmultiplegenomes.RAST.CDS.1400

11. (3R)-3-Hydroxybutanoyl-[acyl-carrier protein]:NADP+ oxidoreductase, EC 1.1.1.100, 2.3.1.85, 2.3.1.86
   NADP + (R)-3-Hydroxybutanoyl-[acyl-carrier protein] <-> NADPH + Acetoacetyl-ACP  (cytosol_0)
   Genes: Sphingomonas_sp._MAG_01__testmultiplegenomes.RAST.CDS.1398

12. hexanoyl acyl carrier protein malonyl acyl carrier protein C acyltransferase decarboxylating, EC 2.3.1.179, 2.3.1.180, 2.3.1.41
   H+ + Hexanoyl-ACP + Malonyl-acyl-carrierprotein- -> CO2 + 3-oxooctanoyl-acp + ACP  (cytosol_0)
   Genes: Sphingomonas_sp._MAG_01__testmultiplegenomes.RAST.CDS.1400

13. (3R)-3-Hydroxyoctanoyl-[acyl-carrier-protein]:NADP+ oxidoreductase, EC 1.1.1.100, 2.3.1.85, 2.3.1.86
   NADP + (R)-3-Hydroxyoctanoyl-[acyl-carrier protein] <-> NADPH + H+ + 3-oxooctanoyl-acp  (cytosol_0)
   Genes: Sphingomonas_sp._MAG_01__testmultiplegenomes.RAST.CDS.1398

14. FabH, EC 2.3.1.180
   Acetyl-CoA + Malonyl-acyl-carrierprotein- -> CoA + CO2 + Acetoacetyl-ACP  (cytosol_0)
   Genes: Sphingomonas_sp._MAG_01__testmultiplegenomes.RAST.CDS.960

15. Decanoyl acyl carrier protein malonyl acyl carrier protein C acyltransferase decarboxylating, EC 2.3.1.179, 2.3.1.180, 2.3.1.41
   Decanoyl-ACP + Malonyl-acyl-carrierprotein- -> CO2 + 3-oxododecanoyl-acp + ACP  (cytosol_0)
   Genes: Sphingomonas_sp._MAG_01__testmultiplegenomes.RAST.CDS.1400

16. (3R)-3-Hydroxydodecanoyl-[acyl-carrier-protein]:NADP+ oxidoreductase, EC 1.1.1.100, 2.3.1.85, 2.3.1.86
   NADP + D-3-Hydroxydodecanoyl-[acp] <-> NADPH + 3-oxododecanoyl-acp  (cytosol_0)
   Genes: Sphingomonas_sp._MAG_01__testmultiplegenomes.RAST.CDS.1398

17. dodecanoyl acyl carrier protein malonyl acyl carrier protein C acyltransferase decarboxylating, EC 2.3.1.179, 2.3.1.180, 2.3.1.41
   Dodecanoyl-ACP + Malonyl-acyl-carrierprotein- -> CO2 + 3-oxotetradecanoyl-acp + ACP  (cytosol_0)
   Genes: Sphingomonas_sp._MAG_01__testmultiplegenomes.RAST.CDS.1400

18. 3R 3 Hydroxytetradecanoyl acyl carrier protein NADP plus oxidoreductase, EC 1.1.1.100, 2.3.1.85, 2.3.1.86
   NADP + HMA <-> NADPH + 3-oxotetradecanoyl-acp  (cytosol_0)
   Genes: Sphingomonas_sp._MAG_01__testmultiplegenomes.RAST.CDS.1398

19. Tetradecanoyl acyl carrier protein malonyl acyl carrier protein C acyltransferase decarboxylating, EC 2.3.1.179, 2.3.1.180, 2.3.1.41
   Myristoyl-ACP + Malonyl-acyl-carrierprotein- -> CO2 + 3-oxohexadecanoyl-acp + ACP  (cytosol_0)
   Genes: Sphingomonas_sp._MAG_01__testmultiplegenomes.RAST.CDS.1400

20. (3R)-3-Hydroxypalmitoyl-[acyl-carrier-protein]:NADP+ oxidoreductase, EC 1.1.1.100, 2.3.1.85, 2.3.1.86
   NADP + R-3-hydroxypalmitoyl-acyl-carrierprotein- <-> NADPH + 3-oxohexadecanoyl-acp  (cytosol_0)
   Genes: Sphingomonas_sp._MAG_01__testmultiplegenomes.RAST.CDS.1398

21. (3R)-3-Hydroxybutanoyl-[acyl-carrier-protein] hydro-lyase, EC 4.2.1.58
   (R)-3-Hydroxybutanoyl-[acyl-carrier protein] <-> H2O + But-2-enoyl-[acyl-carrier protein]  (cytosol_0)
   Genes: Sphingomonas_sp._MAG_01__testmultiplegenomes.RAST.CDS.3231

22. Butyryl acyl carrier protein malonyl CoA C acyltransferasedecarboxylating oxoacyl and enoyl reducing, EC 1.3.1.9, 2.3.1.86
   NADH + 2 H+ + But-2-enoyl-[acyl-carrier protein] -> NAD + Butyryl-ACP  (cytosol_0)
   Genes: Sphingomonas_sp._MAG_01__testmultiplegenomes.RAST.CDS.3513

23. Decanoyl acyl carrier protein malonyl CoA C acyltransferasedecarboxylating oxoacyl and enoyl reducing, EC 1.3.1.9, 2.3.1.86
   NADH + 2 H+ + (2E)-Decenoyl-[acp] -> NAD + Decanoyl-ACP  (cytosol_0)
   Genes: Sphingomonas_sp._MAG_01__testmultiplegenomes.RAST.CDS.3513

24. (3R)-3-Hydroxybutanoyl-[acyl-carrier-protein] hydro-lyase, EC 2.3.1.85, 2.3.1.86, 4.2.1.58
   D-3-Hydroxyhexanoyl-[acp] <-> H2O + (2E)-Hexenoyl-[acp]  (cytosol_0)
   Genes: Sphingomonas_sp._MAG_01__testmultiplegenomes.RAST.CDS.3231

25. Hexanoyl acyl carrier protein malonyl CoA C acyltransferasedecarboxylating oxoacyl and enoyl reducing, EC 1.3.1.9, 2.3.1.86
   NADH + H+ + (2E)-Hexenoyl-[acp] -> NAD + Hexanoyl-ACP  (cytosol_0)
   Genes: Sphingomonas_sp._MAG_01__testmultiplegenomes.RAST.CDS.3513

26. Palmitate:CoA ligase (AMP-forming), EC 6.2.1.3
   ATP + CoA + Palmitate -> PPi + AMP + H+ + Palmitoyl-CoA  (cytosol_0)
   Genes: Sphingomonas_sp._MAG_01__testmultiplegenomes.RAST.CDS.1482 or Sphingomonas_sp._MAG_01__testmultiplegenomes.RAST.CDS.3602 or Sphingomonas_sp._MAG_01__testmultiplegenomes.RAST.CDS.553 or Sphingomonas_sp._MAG_01__testmultiplegenomes.RAST.CDS.3751 or Sphingomonas_sp._MAG_01__testmultiplegenomes.RAST.CDS.2463 or Sphingomonas_sp._MAG_01__testmultiplegenomes.RAST.CDS.3829 or Sphingomonas_sp._MAG_01__testmultiplegenomes.RAST.CDS.486

27. (3R)-3-Hydroxybutanoyl-[acyl-carrier-protein] hydro-lyase, EC 2.3.1.85, 2.3.1.86, 4.2.1.58
   D-3-Hydroxydodecanoyl-[acp] <-> H2O + (2E)-Dodecenoyl-[acp]  (cytosol_0)
   Genes: Sphingomonas_sp._MAG_01__testmultiplegenomes.RAST.CDS.3231

28. Dodecanoyl acyl carrier protein malonyl CoA C acyltransferasedecarboxylating oxoacyl and enoyl reducing, EC 1.3.1.9, 2.3.1.86
   NADH + 2 H+ + (2E)-Dodecenoyl-[acp] -> NAD + Dodecanoyl-ACP  (cytosol_0)
   Genes: Sphingomonas_sp._MAG_01__testmultiplegenomes.RAST.CDS.3513

29. Acetyl-CoA:carbon-dioxide ligase (ADP-forming), EC 6.4.1.2
   ATP + Acetyl-CoA + H2CO3 -> ADP + Phosphate + H+ + Malonyl-CoA  (cytosol_0)
   Genes: Sphingomonas_sp._MAG_01__testmultiplegenomes.RAST.CDS.2387 or Sphingomonas_sp._MAG_01__testmultiplegenomes.RAST.CDS.1188

30. Tetradecanoyl acyl carrier protein malonyl CoA C acyltransferasedecarboxylating oxoacyl and enoyl reducing, EC 1.3.1.9, 2.3.1.86
   NADH + 2 H+ + (2E)-Tetradecenoyl-[acp] -> NAD + Myristoyl-ACP  (cytosol_0)
   Genes: Sphingomonas_sp._MAG_01__testmultiplegenomes.RAST.CDS.3513

31. (3R)-3-Hydroxypalmitoyl-[acyl-carrier-protein] hydro-lyase, EC 2.3.1.85, 2.3.1.86, 4.2.1.61
   R-3-hydroxypalmitoyl-acyl-carrierprotein- <-> H2O + (2E)-Hexadecenoyl-[acp]  (cytosol_0)
   Genes: Sphingomonas_sp._MAG_01__testmultiplegenomes.RAST.CDS.3231

32. Hexadecanoyl acyl carrier protein malonyl CoA C acyltransferasedecarboxylating oxoacyl and enoyl reducing, EC 1.3.1.9, 2.3.1.86
   NADH + H+ + (2E)-Hexadecenoyl-[acp] -> NAD + hexadecanoyl-acp  (cytosol_0)
   Genes: Sphingomonas_sp._MAG_01__testmultiplegenomes.RAST.CDS.3513

Genes: Sphingomonas_sp._MAG_01__testmultiplegenomes.RAST.CDS.3231, Sphingomonas_sp._MAG_01__testmultiplegenomes.RAST.CDS.1400, Sphingomonas_sp._MAG_01__testmultiplegenomes.RAST.CDS.3513, Sphingomonas_sp._MAG_01__testmultiplegenomes.RAST.CDS.960, Sphingomonas_sp._MAG_01__testmultiplegenomes.RAST.CDS.2100, Sphingomonas_sp._MAG_01__testmultiplegenomes.RAST.CDS.1396, Sphingomonas_sp._MAG_01__testmultiplegenomes.RAST.CDS.1398, Sphingomonas_sp._MAG_01__testmultiplegenomes.RAST.CDS.3977, Sphingomonas_sp._MAG_01__testmultiplegenomes.RAST.CDS.1399, Sphingomonas_sp._MAG_01__testmultiplegenomes.RAST.CDS.1482, Sphingomonas_sp._MAG_01__testmultiplegenomes.RAST.CDS.3602, Sphingomonas_sp._MAG_01__testmultiplegenomes.RAST.CDS.553, Sphingomonas_sp._MAG_01__testmultiplegenomes.RAST.CDS.3751, Sphingomonas_sp._MAG_01__testmultiplegenomes.RAST.CDS.2463, Sphingomonas_sp._MAG_01__testmultiplegenomes.RAST.CDS.3829, Sphingomonas_sp._MAG_01__testmultiplegenomes.RAST.CDS.486, Sphingomonas_sp._MAG_01__testmultiplegenomes.RAST.CDS.2387, Sphingomonas_sp._MAG_01__testmultiplegenomes.RAST.CDS.1188